# Phospholipid Biosynthesis CL(18:1(9Z)/19:0cycw8/18:1(9Z)/14:0) (PW755790)

Organism: Escherichia coli
Category: Metabolic

## Summary
Phospholipids are membrane components in E. coli. The major phospholipids of E. coli are phosphatidylethanolamine, phosphatidylglycerol and cardiolipin. All phospholipids contain sn-glycerol-3-phosphate esterified with fatty acids at the sn-1 and sn-2 positions. The reaction starts from a glycerone phosphate (dihydroxyacetone phosphate) produced in glycolysis. The glycerone phosphate is transformed to a sn-glycerol 3-phosphate (glycerol 3 phosphate) by NADPH driven glycerol-3-phosphate dehydrogenase. Sn-glycerol 3-phosphate is transformed to a 1-acyl-sn-glycerol 3-phosphate(1-oleyl-2-lyso-phosphatidate , 1-palmitoylglycerol 3-phosphate , 1-stearoyl-sn-glycerol 3-phosphate). This can be achieve by a sn-glycerol-3-phosphate 1-0-acyltransferase that interacts either with a long-chain acyl-CoA or with an acyl-[acp]. The 1-acyl-sn-glycerol 3-phosphate is transformed into a 1,2-diacyl-sn-glycerol 3-phosphate through a 1-acylglycerol-3-phosphate O-acyltransferase. This compound is then converted into a CPD-diacylglycerol through a CTP (phosphatidate cytididyltransferase. CPD-diacylglycerol can be transformed either to a L-1-phosphatidylserine or a L-1-phosphatidylglycerol-phosphate through a phosphatidylserine synthase or a phosphatidylglycerophosphate synthase respectively. The L-1-phosphatidylserine transforms into L-1-phosphatidylethanolamine through a phosphatidylserine decarboxylase, o the other hand L-1-phosphatidylglycerol-phosphate gets transformed into a L-1-phosphatidyl-glycerol through a phosphatidylglycerophosphatase. These 2 products combines produce a cardiolipin and a ethanolamine. The L-1 phosphatidyl-glycerol can also interact with cardiolipin synthase resulting in a glycerol and a cardiolipin.

## References
PMID 26443744